Pathway: Metabolic pathways - Weissella ceti WS105 (part 1 of 3)
KEGG pathway wci01100
Organism: Weissella ceti WS105 (Prokaryotes > Bacteria > Bacilli > Weissella)
Derived from the reference map by orthology, which does not show that the pathway is active here.
Class: Pathway map

Fatty acid biosynthesis, elongation (module M00083, complete in this genome):
1. Acetyl-[acyl-carrier protein] + Malonyl-[acyl-carrier protein] <=> Acetoacetyl-[acp]. Acetyl-[acyl-carrier protein] + Malonyl-[acyl-carrier protein] <=> Acetoacetyl-[acp] + CO2 + Acyl-carrier protein (R04355, EC 2.3.1.179). Catalysed by 3-oxoacyl-[acyl-carrier-protein] synthase II: WS105_0561.
2. Acetoacetyl-[acp] <=> (3R)-3-Hydroxybutanoyl-[acyl-carrier protein]. (3R)-3-Hydroxybutanoyl-[acyl-carrier protein] + NADP+ <=> Acetoacetyl-[acp] + NADPH + H+ (R04533, EC 1.1.1.100). Catalysed by 3-oxoacyl-[acyl-carrier protein] reductase: WS105_0562.
3. (3R)-3-Hydroxybutanoyl-[acyl-carrier protein] <=> But-2-enoyl-[acyl-carrier protein]. (3R)-3-Hydroxybutanoyl-[acyl-carrier protein] <=> But-2-enoyl-[acyl-carrier protein] + H2O (R04428, EC 4.2.1.59). Catalysed by 3-hydroxyacyl-[acyl-carrier-protein] dehydratase: WS105_0559, WS105_0569.
4. But-2-enoyl-[acyl-carrier protein] <=> Butyryl-[acp]. Butyryl-[acp] + NAD+ <=> But-2-enoyl-[acyl-carrier protein] + NADH + H+ (R04429, EC 1.3.1.9). Catalysed by enoyl-[acyl-carrier protein] reductase II: WS105_0565.
5. Butyryl-[acp] + Malonyl-[acyl-carrier protein] <=> 3-Oxohexanoyl-[acp]. Butyryl-[acp] + Malonyl-[acyl-carrier protein] <=> 3-Oxohexanoyl-[acp] + CO2 + Acyl-carrier protein (R04952, EC 2.3.1.179). Catalysed by 3-oxoacyl-[acyl-carrier-protein] synthase II: WS105_0561.
6. 3-Oxohexanoyl-[acp] <=> (3R)-3-Hydroxyhexanoyl-[acyl-carrier protein]. (3R)-3-Hydroxyhexanoyl-[acyl-carrier protein] + NADP+ <=> 3-Oxohexanoyl-[acp] + NADPH + H+ (R04953, EC 1.1.1.100). Catalysed by 3-oxoacyl-[acyl-carrier protein] reductase: WS105_0562.
7. (3R)-3-Hydroxyhexanoyl-[acyl-carrier protein] <=> trans-Hex-2-enoyl-[acp]. (3R)-3-Hydroxyhexanoyl-[acyl-carrier protein] <=> trans-Hex-2-enoyl-[acp] + H2O (R04954, EC 4.2.1.59). Catalysed by 3-hydroxyacyl-[acyl-carrier-protein] dehydratase: WS105_0559, WS105_0569.
8. trans-Hex-2-enoyl-[acp] <=> Hexanoyl-[acp]. Hexanoyl-[acp] + NAD+ <=> trans-Hex-2-enoyl-[acp] + NADH + H+ (R04955, EC 1.3.1.9). Catalysed by enoyl-[acyl-carrier protein] reductase II: WS105_0565.
9. Hexanoyl-[acp] + Malonyl-[acyl-carrier protein] <=> 3-Oxooctanoyl-[acp]. Hexanoyl-[acp] + Malonyl-[acyl-carrier protein] <=> 3-Oxooctanoyl-[acp] + CO2 + Acyl-carrier protein (R04957, EC 2.3.1.179). Catalysed by 3-oxoacyl-[acyl-carrier-protein] synthase II: WS105_0561.
10. 3-Oxooctanoyl-[acp] <=> (3R)-3-Hydroxyoctanoyl-[acyl-carrier protein]. (3R)-3-Hydroxyoctanoyl-[acyl-carrier protein] + NADP+ <=> 3-Oxooctanoyl-[acp] + NADPH + H+ (R04536, EC 1.1.1.100). Catalysed by 3-oxoacyl-[acyl-carrier protein] reductase: WS105_0562.
11. (3R)-3-Hydroxyoctanoyl-[acyl-carrier protein] <=> trans-Oct-2-enoyl-[acp]. (3R)-3-Hydroxyoctanoyl-[acyl-carrier protein] <=> trans-Oct-2-enoyl-[acp] + H2O (R04537, EC 4.2.1.59). Catalysed by 3-hydroxyacyl-[acyl-carrier-protein] dehydratase: WS105_0559, WS105_0569.
12. trans-Oct-2-enoyl-[acp] <=> Octanoyl-[acp]. Octanoyl-[acp] + NAD+ <=> trans-Oct-2-enoyl-[acp] + NADH + H+ (R04958, EC 1.3.1.9). Catalysed by enoyl-[acyl-carrier protein] reductase II: WS105_0565.
13. Octanoyl-[acp] + Malonyl-[acyl-carrier protein] <=> 3-Oxodecanoyl-[acp]. Octanoyl-[acp] + Malonyl-[acyl-carrier protein] <=> 3-Oxodecanoyl-[acp] + CO2 + Acyl-carrier protein (R04960, EC 2.3.1.179). Catalysed by 3-oxoacyl-[acyl-carrier-protein] synthase II: WS105_0561.
14. 3-Oxodecanoyl-[acp] <=> (3R)-3-Hydroxydecanoyl-[acyl-carrier protein]. (3R)-3-Hydroxydecanoyl-[acyl-carrier protein] + NADP+ <=> 3-Oxodecanoyl-[acp] + NADPH (R04534, EC 1.1.1.100). Catalysed by 3-oxoacyl-[acyl-carrier protein] reductase: WS105_0562.
15. (3R)-3-Hydroxydecanoyl-[acyl-carrier protein] <=> trans-Dec-2-enoyl-[acp]. (3R)-3-Hydroxydecanoyl-[acyl-carrier protein] <=> trans-Dec-2-enoyl-[acp] + H2O (R04535, EC 4.2.1.59). Catalysed by 3-hydroxyacyl-[acyl-carrier-protein] dehydratase: WS105_0559, WS105_0569.
16. trans-Dec-2-enoyl-[acp] <=> Decanoyl-[acp]. Decanoyl-[acp] + NAD+ <=> trans-Dec-2-enoyl-[acp] + NADH + H+ (R04961, EC 1.3.1.9). Catalysed by enoyl-[acyl-carrier protein] reductase II: WS105_0565.
17. Decanoyl-[acp] + Malonyl-[acyl-carrier protein] <=> 3-Oxododecanoyl-[acp]. Decanoyl-[acp] + Malonyl-[acyl-carrier protein] <=> 3-Oxododecanoyl-[acp] + CO2 + Acyl-carrier protein (R04963, EC 2.3.1.179). Catalysed by 3-oxoacyl-[acyl-carrier-protein] synthase II: WS105_0561.
18. 3-Oxododecanoyl-[acp] <=> (3R)-3-Hydroxydodecanoyl-[acyl-carrier protein]. (3R)-3-Hydroxydodecanoyl-[acyl-carrier protein] + NADP+ <=> 3-Oxododecanoyl-[acp] + NADPH + H+ (R04964, EC 1.1.1.100). Catalysed by 3-oxoacyl-[acyl-carrier protein] reductase: WS105_0562.
19. (3R)-3-Hydroxydodecanoyl-[acyl-carrier protein] <=> trans-Dodec-2-enoyl-[acp]. (3R)-3-Hydroxydodecanoyl-[acyl-carrier protein] <=> trans-Dodec-2-enoyl-[acp] + H2O (R04965, EC 4.2.1.59). Catalysed by 3-hydroxyacyl-[acyl-carrier-protein] dehydratase: WS105_0559, WS105_0569.
20. trans-Dodec-2-enoyl-[acp] <=> Dodecanoyl-[acyl-carrier protein]. Dodecanoyl-[acyl-carrier protein] + NAD+ <=> trans-Dodec-2-enoyl-[acp] + NADH + H+ (R04724, EC 1.3.1.9). Catalysed by enoyl-[acyl-carrier protein] reductase II: WS105_0565.
21. Dodecanoyl-[acyl-carrier protein] + Malonyl-[acyl-carrier protein] <=> 3-Oxotetradecanoyl-[acp]. Dodecanoyl-[acyl-carrier protein] + Malonyl-[acyl-carrier protein] <=> 3-Oxotetradecanoyl-[acp] + CO2 + Acyl-carrier protein (R04726, EC 2.3.1.179). Catalysed by 3-oxoacyl-[acyl-carrier-protein] synthase II: WS105_0561.
22. 3-Oxotetradecanoyl-[acp] <=> (3R)-3-Hydroxytetradecanoyl-[acyl-carrier protein]. (3R)-3-Hydroxytetradecanoyl-[acyl-carrier protein] + NADP+ <=> 3-Oxotetradecanoyl-[acp] + NADPH + H+ (R04566, EC 1.1.1.100). Catalysed by 3-oxoacyl-[acyl-carrier protein] reductase: WS105_0562.
23. (3R)-3-Hydroxytetradecanoyl-[acyl-carrier protein] <=> trans-Tetradec-2-enoyl-[acp]. (3R)-3-Hydroxytetradecanoyl-[acyl-carrier protein] <=> trans-Tetradec-2-enoyl-[acp] + H2O (R04568, EC 4.2.1.59). Catalysed by 3-hydroxyacyl-[acyl-carrier-protein] dehydratase: WS105_0559, WS105_0569.
24. trans-Tetradec-2-enoyl-[acp] <=> Tetradecanoyl-[acp]. Tetradecanoyl-[acp] + NAD+ <=> trans-Tetradec-2-enoyl-[acp] + NADH + H+ (R04966, EC 1.3.1.9). Catalysed by enoyl-[acyl-carrier protein] reductase II: WS105_0565.
25. Tetradecanoyl-[acp] + Malonyl-[acyl-carrier protein] <=> 3-Oxohexadecanoyl-[acp]. Tetradecanoyl-[acp] + Malonyl-[acyl-carrier protein] <=> 3-Oxohexadecanoyl-[acp] + CO2 + Acyl-carrier protein (R04968, EC 2.3.1.179). Catalysed by 3-oxoacyl-[acyl-carrier-protein] synthase II: WS105_0561.
26. 3-Oxohexadecanoyl-[acp] <=> (3R)-3-Hydroxypalmitoyl-[acyl-carrier protein]. (3R)-3-Hydroxypalmitoyl-[acyl-carrier protein] + NADP+ <=> 3-Oxohexadecanoyl-[acp] + NADPH + H+ (R04543, EC 1.1.1.100). Catalysed by 3-oxoacyl-[acyl-carrier protein] reductase: WS105_0562.
27. (3R)-3-Hydroxypalmitoyl-[acyl-carrier protein] <=> trans-Hexadec-2-enoyl-[acp]. (3R)-3-Hydroxypalmitoyl-[acyl-carrier protein] <=> trans-Hexadec-2-enoyl-[acp] + H2O (R04544, EC 4.2.1.59). Catalysed by 3-hydroxyacyl-[acyl-carrier-protein] dehydratase: WS105_0559, WS105_0569.
28. trans-Hexadec-2-enoyl-[acp] <=> Hexadecanoyl-[acp]. Hexadecanoyl-[acp] + NAD+ <=> trans-Hexadec-2-enoyl-[acp] + NADH + H+ (R04969, EC 1.3.1.9). Catalysed by enoyl-[acyl-carrier protein] reductase II: WS105_0565.

De novo purine biosynthesis, PRPP + glutamine => IMP (module M00048, complete in this genome):
1. 5-Phospho-alpha-D-ribose 1-diphosphate + L-Glutamine <=> 5-Phosphoribosylamine. 5-Phosphoribosylamine + Diphosphate + L-Glutamate <=> L-Glutamine + 5-Phospho-alpha-D-ribose 1-diphosphate + H2O (R01072, EC 2.4.2.14). Catalysed by amidophosphoribosyltransferase: WS105_0742.
2. 5-Phosphoribosylamine <=> 5'-Phosphoribosylglycinamide. ATP + 5-Phosphoribosylamine + Glycine <=> ADP + Orthophosphate + 5'-Phosphoribosylglycinamide (R04144, EC 6.3.4.13). Catalysed by phosphoribosylamine---glycine ligase: WS105_0738.
3. 5'-Phosphoribosylglycinamide <=> 5'-Phosphoribosyl-N-formylglycinamide. 10-Formyltetrahydrofolate + 5'-Phosphoribosylglycinamide <=> Tetrahydrofolate + 5'-Phosphoribosyl-N-formylglycinamide (R04325, EC 2.1.2.2). Catalysed by phosphoribosylglycinamide formyltransferase 1: WS105_0740.
4. 5'-Phosphoribosyl-N-formylglycinamide <=> 2-(Formamido)-N1-(5'-phosphoribosyl)acetamidine. ATP + 5'-Phosphoribosyl-N-formylglycinamide + L-Glutamine + H2O <=> ADP + Orthophosphate + 2-(Formamido)-N1-(5'-phosphoribosyl)acetamidine + L-Glutamate (R04463, EC 6.3.5.3). Catalysed by phosphoribosylformylglycinamidine synthase subunit PurS: WS105_0745; phosphoribosylformylglycinamidine synthase subunit PurQ / glutaminase: WS105_0744; phosphoribosylformylglycinamidine synthase subunit PurL: WS105_0743.
5. 2-(Formamido)-N1-(5'-phosphoribosyl)acetamidine <=> Aminoimidazole ribotide. ATP + 2-(Formamido)-N1-(5'-phosphoribosyl)acetamidine <=> ADP + Orthophosphate + Aminoimidazole ribotide (R04208, EC 6.3.3.1). Catalysed by phosphoribosylformylglycinamidine cyclo-ligase: WS105_0741.
6. Aminoimidazole ribotide <=> 5-Carboxyamino-1-(5-phospho-D-ribosyl)imidazole. ATP + Aminoimidazole ribotide + HCO3- <=> ADP + Orthophosphate + 5-Carboxyamino-1-(5-phospho-D-ribosyl)imidazole (R07404, EC 6.3.4.18). Catalysed by 5-(carboxyamino)imidazole ribonucleotide synthase: WS105_0256, WS105_0747.
7. 5-Carboxyamino-1-(5-phospho-D-ribosyl)imidazole <=> 1-(5-Phospho-D-ribosyl)-5-amino-4-imidazolecarboxylate (R07405, EC 5.4.99.18). Catalysed by 5-(carboxyamino)imidazole ribonucleotide mutase: WS105_0748.
8. 1-(5-Phospho-D-ribosyl)-5-amino-4-imidazolecarboxylate <=> 1-(5'-Phosphoribosyl)-5-amino-4-(N-succinocarboxamide)-imidazole. ATP + 1-(5-Phospho-D-ribosyl)-5-amino-4-imidazolecarboxylate + L-Aspartate <=> ADP + Orthophosphate + 1-(5'-Phosphoribosyl)-5-amino-4-(N-succinocarboxamide)-imidazole (R04591, EC 6.3.2.6). Catalysed by phosphoribosylaminoimidazole-succinocarboxamide synthase: WS105_0746.
9. 1-(5'-Phosphoribosyl)-5-amino-4-(N-succinocarboxamide)-imidazole <=> 1-(5'-Phosphoribosyl)-5-amino-4-imidazolecarboxamide. 1-(5'-Phosphoribosyl)-5-amino-4-(N-succinocarboxamide)-imidazole <=> Fumarate + 1-(5'-Phosphoribosyl)-5-amino-4-imidazolecarboxamide (R04559, EC 4.3.2.2). Catalysed by adenylosuccinate lyase: WS105_0927.
10. 1-(5'-Phosphoribosyl)-5-amino-4-imidazolecarboxamide <=> 1-(5'-Phosphoribosyl)-5-formamido-4-imidazolecarboxamide. 10-Formyltetrahydrofolate + 1-(5'-Phosphoribosyl)-5-amino-4-imidazolecarboxamide <=> Tetrahydrofolate + 1-(5'-Phosphoribosyl)-5-formamido-4-imidazolecarboxamide (R04560, EC 2.1.2.3). Catalysed by phosphoribosylaminoimidazolecarboxamide formyltransferase / IMP cyclohydrolase: WS105_0739.
11. 1-(5'-Phosphoribosyl)-5-formamido-4-imidazolecarboxamide <=> IMP. IMP + H2O <=> 1-(5'-Phosphoribosyl)-5-formamido-4-imidazolecarboxamide (R01127, EC 3.5.4.10). Catalysed by phosphoribosylaminoimidazolecarboxamide formyltransferase / IMP cyclohydrolase: WS105_0739.

Deoxyribonucleotide biosynthesis, ADP/GDP/CDP/UDP => dATP/dGTP/dCTP/dUTP (module M00053, complete in this genome):
1. ADP <=> dADP. dADP + Thioredoxin disulfide + H2O <=> Thioredoxin + ADP (R02017, EC 1.17.4.1). Catalysed by ribonucleoside-diphosphate reductase alpha chain: WS105_0268; ribonucleoside-diphosphate reductase beta chain: WS105_0269.
2. dADP <=> dATP. ATP + dADP <=> ADP + dATP (R01137, EC 2.7.4.6). Catalysed by nucleoside-diphosphate kinase: WS105_0698.
3. New starting compound: GDP <=> dGDP. dGDP + Thioredoxin disulfide + H2O <=> GDP + Thioredoxin (R02019, EC 1.17.4.1). Catalysed by ribonucleoside-diphosphate reductase alpha chain: WS105_0268; ribonucleoside-diphosphate reductase beta chain: WS105_0269.
4. dGDP <=> dGTP. ATP + dGDP <=> ADP + dGTP (R01857, EC 2.7.4.6). Catalysed by nucleoside-diphosphate kinase: WS105_0698.
5. New starting compound: CDP <=> dCDP. dCDP + Thioredoxin disulfide + H2O <=> Thioredoxin + CDP (R02024, EC 1.17.4.1). Catalysed by ribonucleoside-diphosphate reductase alpha chain: WS105_0268; ribonucleoside-diphosphate reductase beta chain: WS105_0269.
6. dCDP <=> dCTP. ATP + dCDP <=> ADP + dCTP (R02326, EC 2.7.4.6). Catalysed by nucleoside-diphosphate kinase: WS105_0698.
7. New starting compound: UDP <=> dUDP. dUDP + Thioredoxin disulfide + H2O <=> Thioredoxin + UDP (R02018, EC 1.17.4.1). Catalysed by ribonucleoside-diphosphate reductase alpha chain: WS105_0268; ribonucleoside-diphosphate reductase beta chain: WS105_0269.
8. dUDP <=> dUTP. ATP + dUDP <=> ADP + dUTP (R02331, EC 2.7.4.6). Catalysed by nucleoside-diphosphate kinase: WS105_0698.

UDP-MurNAc biosynthesis, Fru-6P => UDP-MurNAc (module M00995, complete in this genome):
1. D-Fructose 6-phosphate <=> D-Glucosamine 6-phosphate. L-Glutamine + D-Fructose 6-phosphate <=> L-Glutamate + D-Glucosamine 6-phosphate (R00768, EC 2.6.1.16). Catalysed by glutamine---fructose-6-phosphate transaminase (isomerizing): WS105_0814.
2. D-Glucosamine 6-phosphate <=> alpha-D-Glucosamine 1-phosphate. alpha-D-Glucosamine 1-phosphate <=> D-Glucosamine 6-phosphate (R02060, EC 5.4.2.10). Catalysed by phosphoglucosamine mutase: WS105_0210.
3. alpha-D-Glucosamine 1-phosphate <=> N-Acetyl-alpha-D-glucosamine 1-phosphate. Acetyl-CoA + alpha-D-Glucosamine 1-phosphate <=> CoA + N-Acetyl-alpha-D-glucosamine 1-phosphate (R05332, EC 2.3.1.157). Catalysed by bifunctional UDP-N-acetylglucosamine pyrophosphorylase / glucosamine-1-phosphate N-acetyltransferase: WS105_0045.
4. N-Acetyl-alpha-D-glucosamine 1-phosphate <=> UDP-N-acetyl-alpha-D-glucosamine. UTP + N-Acetyl-alpha-D-glucosamine 1-phosphate <=> Diphosphate + UDP-N-acetyl-alpha-D-glucosamine (R00416, EC 2.7.7.23). Catalysed by bifunctional UDP-N-acetylglucosamine pyrophosphorylase / glucosamine-1-phosphate N-acetyltransferase: WS105_0045.
5. UDP-N-acetyl-alpha-D-glucosamine <=> UDP-N-acetyl-3-(1-carboxyvinyl)-D-glucosamine. Phosphoenolpyruvate + UDP-N-acetyl-alpha-D-glucosamine <=> UDP-N-acetyl-3-(1-carboxyvinyl)-D-glucosamine + Orthophosphate (R00660, EC 2.5.1.7). Catalysed by UDP-N-acetylglucosamine 1-carboxyvinyltransferase: WS105_0062.
6. UDP-N-acetyl-3-(1-carboxyvinyl)-D-glucosamine <=> UDP-N-acetylmuramate. UDP-N-acetylmuramate + NAD+ <=> UDP-N-acetyl-3-(1-carboxyvinyl)-D-glucosamine + NADH + H+ (R03191, EC 1.3.1.98). Catalysed by UDP-N-acetylmuramate dehydrogenase: WS105_0207. Alternatively: UDP-N-acetylmuramate + NADP+ <=> UDP-N-acetyl-3-(1-carboxyvinyl)-D-glucosamine + NADPH + H+ (R03192, EC 1.3.1.98). Catalysed by UDP-N-acetylmuramate dehydrogenase: WS105_0207.

Glycolysis, core module involving three-carbon compounds (module M00002, complete in this genome):
1. Glycerone phosphate <=> D-Glyceraldehyde 3-phosphate. D-Glyceraldehyde 3-phosphate <=> Glycerone phosphate (R01015, EC 5.3.1.1). Catalysed by triosephosphate isomerase (TIM): WS105_0195, WS105_0799.
2. D-Glyceraldehyde 3-phosphate <=> 3-Phospho-D-glyceroyl phosphate. D-Glyceraldehyde 3-phosphate + Orthophosphate + NAD+ <=> 3-Phospho-D-glyceroyl phosphate + NADH + H+ (R01061, EC 1.2.1.12). Catalysed by glyceraldehyde 3-phosphate dehydrogenase (phosphorylating): WS105_0939.
3. 3-Phospho-D-glyceroyl phosphate <=> 3-Phospho-D-glycerate. ATP + 3-Phospho-D-glycerate <=> ADP + 3-Phospho-D-glyceroyl phosphate (R01512, EC 2.7.2.3). Catalysed by phosphoglycerate kinase: WS105_0938.
4. 3-Phospho-D-glycerate <=> 2-Phospho-D-glycerate. 2-Phospho-D-glycerate <=> 3-Phospho-D-glycerate (R01518, EC 5.4.2.11). Catalysed by 2,3-bisphosphoglycerate-dependent phosphoglycerate mutase: WS105_0096.
5. 2-Phospho-D-glycerate <=> Phosphoenolpyruvate. 2-Phospho-D-glycerate <=> Phosphoenolpyruvate + H2O (R00658, EC 4.2.1.11). Catalysed by enolase 1/2/3: WS105_0196.
6. Phosphoenolpyruvate <=> Pyruvate. ATP + Pyruvate <=> ADP + Phosphoenolpyruvate (R00200, EC 2.7.1.40). Catalysed by pyruvate kinase: WS105_0290.

Pyrimidine deoxyribonucleotide biosynthesis, UDP => dTTP (module M00938, complete in this genome):
1. UDP <=> dUDP. Reaction R02018 (WS105_0268, WS105_0269), as in step 7 of module M00053.
2. dUDP <=> dUTP. Reaction R02331 (WS105_0698), as in step 8 of module M00053.
3. dUTP <=> dUMP. dUTP + H2O <=> dUMP + Diphosphate (R02100, EC 3.6.1.23). Catalysed by dUTP diphosphatase: WS105_1076.
4. dUMP <=> dTMP. dUMP + 5,10-Methylenetetrahydrofolate <=> Dihydrofolate + dTMP (R02101, EC 2.1.1.45). Catalysed by thymidylate synthase: WS105_0229.
5. dTMP <=> dTDP. ATP + dTMP <=> ADP + dTDP (R02094, EC 2.7.4.9). Catalysed by dTMP kinase: WS105_1171.
6. dTDP <=> dTTP. ATP + dTDP <=> ADP + dTTP (R02093, EC 2.7.4.6). Catalysed by nucleoside-diphosphate kinase: WS105_0698.

Guanine ribonucleotide biosynthesis, IMP => GDP,GTP (module M00050, complete in this genome):
1. IMP <=> Xanthosine 5'-phosphate. IMP + NAD+ + H2O <=> Xanthosine 5'-phosphate + NADH + H+ (R01130, EC 1.1.1.205). Catalysed by IMP dehydrogenase: WS105_0393.
2. Xanthosine 5'-phosphate <=> GMP. ATP + Xanthosine 5'-phosphate + Ammonia <=> AMP + Diphosphate + GMP (R01230, EC 6.3.5.2). Catalysed by GMP synthase (glutamine-hydrolysing): WS105_1316. Alternatively: ATP + Xanthosine 5'-phosphate + L-Glutamine + H2O <=> AMP + Diphosphate + GMP + L-Glutamate (R01231, EC 6.3.5.2). Catalysed by GMP synthase (glutamine-hydrolysing): WS105_1316.
3. GMP <=> GDP. ATP + GMP <=> ADP + GDP (R00332, EC 2.7.4.8). Catalysed by guanylate kinase: WS105_0074, WS105_0962.
4. GDP <=> GTP. ATP + GDP <=> ADP + GTP (R00330, EC 2.7.4.6). Catalysed by nucleoside-diphosphate kinase: WS105_0698.

Pyrimidine ribonucleotide biosynthesis, UMP => UDP/UTP,CDP/CTP (module M00052, complete in this genome):
1. UMP <=> UDP. ATP + UMP <=> ADP + UDP (R00158, EC 2.7.4.22). Catalysed by uridylate kinase: WS105_0819.
2. UDP <=> UTP. ATP + UDP <=> ADP + UTP (R00156, EC 2.7.4.6). Catalysed by nucleoside-diphosphate kinase: WS105_0698.
3. UTP <=> CTP. ATP + UTP + Ammonia <=> ADP + Orthophosphate + CTP (R00571, EC 6.3.4.2). Catalysed by CTP synthase: WS105_0061. Alternatively: ATP + UTP + L-Glutamine + H2O <=> ADP + Orthophosphate + CTP + L-Glutamate (R00573, EC 6.3.4.2). Catalysed by CTP synthase: WS105_0061.
4. CTP <=> CDP. ATP + CDP <=> ADP + CTP (R00570, EC 2.7.4.6). Catalysed by nucleoside-diphosphate kinase: WS105_0698.

Pentose phosphate pathway, oxidative phase, glucose-6P => ribulose-5P (module M00006, complete in this genome):
1. beta-D-Glucose 6-phosphate <=> D-Glucono-1,5-lactone 6-phosphate. beta-D-Glucose 6-phosphate + NADP+ <=> D-Glucono-1,5-lactone 6-phosphate + NADPH + H+ (R02736, EC 1.1.1.363, 1.1.1.49). Catalysed by glucose-6-phosphate 1-dehydrogenase: WS105_0042. Alternatively: beta-D-Glucose 6-phosphate + NAD+ <=> D-Glucono-1,5-lactone 6-phosphate + NADH + H+ (R10907, EC 1.1.1.363). Catalysed by glucose-6-phosphate 1-dehydrogenase: WS105_0042.
2. D-Glucono-1,5-lactone 6-phosphate <=> 6-Phospho-D-gluconate. D-Glucono-1,5-lactone 6-phosphate + H2O <=> 6-Phospho-D-gluconate (R02035, EC 3.1.1.31). Catalysed by 6-phosphogluconolactonase: WS105_0381.
3. 6-Phospho-D-gluconate <=> D-Ribulose 5-phosphate. 6-Phospho-D-gluconate + NADP+ <=> D-Ribulose 5-phosphate + CO2 + NADPH + H+ (R01528, EC 1.1.1.44). Catalysed by 6-phosphogluconate dehydrogenase: WS105_0014, WS105_0021. Alternatively: 6-Phospho-D-gluconate + NAD+ <=> D-Ribulose 5-phosphate + CO2 + NADH + H+ (R10221, EC 1.1.1.343). Catalysed by 6-phosphogluconate dehydrogenase: WS105_0014, WS105_0021.

Coenzyme A biosynthesis, pantothenate => CoA (module M00120, complete in this genome):
1. Pantothenate <=> D-4'-Phosphopantothenate. ATP + Pantothenate <=> ADP + D-4'-Phosphopantothenate (R03018, EC 2.7.1.33). Catalysed by type I pantothenate kinase: WS105_0853.
2. D-4'-Phosphopantothenate <=> (R)-4'-Phosphopantothenoyl-L-cysteine. CTP + D-4'-Phosphopantothenate + L-Cysteine <=> CMP + Diphosphate + (R)-4'-Phosphopantothenoyl-L-cysteine (R04231, EC 6.3.2.5). Catalysed by phosphopantothenoylcysteine decarboxylase / phosphopantothenate---cysteine ligase: WS105_0360.
3. (R)-4'-Phosphopantothenoyl-L-cysteine <=> Pantetheine 4'-phosphate. (R)-4'-Phosphopantothenoyl-L-cysteine <=> Pantetheine 4'-phosphate + CO2 (R03269, EC 4.1.1.36). Catalysed by phosphopantothenoylcysteine decarboxylase / phosphopantothenate---cysteine ligase: WS105_0360.
4. Pantetheine 4'-phosphate <=> Dephospho-CoA. ATP + Pantetheine 4'-phosphate <=> Diphosphate + Dephospho-CoA (R03035, EC 2.7.7.3). Catalysed by pantetheine-phosphate adenylyltransferase: WS105_0484.
5. Dephospho-CoA <=> CoA. ATP + Dephospho-CoA <=> ADP + CoA (R00130, EC 2.7.1.24). Catalysed by dephospho-CoA kinase: WS105_0501.

Adenine ribonucleotide biosynthesis, IMP => ADP,ATP (module M00049, complete in this genome):
1. IMP <=> N6-(1,2-Dicarboxyethyl)-AMP. GTP + IMP + L-Aspartate <=> GDP + Orthophosphate + N6-(1,2-Dicarboxyethyl)-AMP (R01135, EC 6.3.4.4). Catalysed by adenylosuccinate synthase: WS105_0115.
2. N6-(1,2-Dicarboxyethyl)-AMP <=> AMP. N6-(1,2-Dicarboxyethyl)-AMP <=> Fumarate + AMP (R01083, EC 4.3.2.2). Catalysed by adenylosuccinate lyase: WS105_0927.
3. AMP <=> ADP. ATP + AMP <=> 2 ADP (R00127, EC 2.7.4.3). Catalysed by adenylate kinase: WS105_1139.
4. ADP <=> ATP. ATP + NDP <=> ADP + Nucleoside triphosphate (R00331, EC 2.7.4.6). Catalysed by nucleoside-diphosphate kinase: WS105_0698.

C1-unit interconversion, prokaryotes (module M00140, complete in this genome):
1. Tetrahydrofolate <=> 5,10-Methylenetetrahydrofolate. 5,10-Methylenetetrahydrofolate + Glycine + H2O <=> Tetrahydrofolate + L-Serine (R00945, EC 2.1.2.1). Catalysed by glycine hydroxymethyltransferase: WS105_1203.
2. 5,10-Methylenetetrahydrofolate <=> 5,10-Methenyltetrahydrofolate. 5,10-Methylenetetrahydrofolate + NADP+ <=> 5,10-Methenyltetrahydrofolate + NADPH (R01220, EC 1.5.1.5). Catalysed by methylenetetrahydrofolate dehydrogenase (NADP+) / methenyltetrahydrofolate cyclohydrolase: WS105_0969.
3. 5,10-Methenyltetrahydrofolate <=> 10-Formyltetrahydrofolate. 5,10-Methenyltetrahydrofolate + H2O <=> 10-Formyltetrahydrofolate + H+ (R01655, EC 3.5.4.9). Catalysed by methylenetetrahydrofolate dehydrogenase (NADP+) / methenyltetrahydrofolate cyclohydrolase: WS105_0969.
4. 10-Formyltetrahydrofolate <=> Tetrahydrofolate. Tetrahydrofolate + Formate + ATP <=> ADP + Orthophosphate + 10-Formyltetrahydrofolate (R00943, EC 6.3.4.3). Catalysed by formate--tetrahydrofolate ligase: WS105_0284, WS105_0737.

Thiamine salvage pathway, HMP/HET => TMP (module M00899, complete in this genome):
1. 5-(2-Hydroxyethyl)-4-methylthiazole <=> 4-Methyl-5-(2-phosphooxyethyl)thiazole. ATP + 5-(2-Hydroxyethyl)-4-methylthiazole <=> ADP + 4-Methyl-5-(2-phosphooxyethyl)thiazole (R04448, EC 2.7.1.50). Catalysed by hydroxyethylthiazole kinase: WS105_0579.
2. New starting compound: 4-Amino-5-hydroxymethyl-2-methylpyrimidine <=> 4-Amino-2-methyl-5-(phosphooxymethyl)pyrimidine. ATP + 4-Amino-5-hydroxymethyl-2-methylpyrimidine <=> ADP + 4-Amino-2-methyl-5-(phosphooxymethyl)pyrimidine (R03471, EC 2.7.1.49). Catalysed by hydroxymethylpyrimidine/phosphomethylpyrimidine kinase: WS105_0578.
3. 4-Amino-2-methyl-5-(phosphooxymethyl)pyrimidine <=> 4-Amino-5-hydroxymethyl-2-methylpyrimidine diphosphate. ATP + 4-Amino-2-methyl-5-(phosphooxymethyl)pyrimidine <=> ADP + 4-Amino-5-hydroxymethyl-2-methylpyrimidine diphosphate (R04509, EC 2.7.4.7). Catalysed by hydroxymethylpyrimidine/phosphomethylpyrimidine kinase: WS105_0578.
4. 4-Amino-5-hydroxymethyl-2-methylpyrimidine diphosphate + 4-Methyl-5-(2-phosphooxyethyl)thiazole <=> Thiamin monophosphate. 4-Amino-5-hydroxymethyl-2-methylpyrimidine diphosphate + 4-Methyl-5-(2-phosphooxyethyl)thiazole <=> Diphosphate + Thiamin monophosphate (R03223, EC 2.5.1.3). Catalysed by thiamine-phosphate pyrophosphorylase: WS105_0577.

C10-C20 isoprenoid biosynthesis, bacteria (module M00364, complete in this genome):
1. Dimethylallyl diphosphate + Isopentenyl diphosphate <=> Geranyl diphosphate. Dimethylallyl diphosphate + Isopentenyl diphosphate <=> Diphosphate + Geranyl diphosphate (R01658, EC 2.5.1.1). Catalysed by geranylgeranyl diphosphate synthase, type II: WS105_0966.
2. Geranyl diphosphate + Isopentenyl diphosphate <=> trans,trans-Farnesyl diphosphate. Geranyl diphosphate + Isopentenyl diphosphate <=> Diphosphate + trans,trans-Farnesyl diphosphate (R02003, EC 2.5.1.10). Catalysed by geranylgeranyl diphosphate synthase, type II: WS105_0966.
3. trans,trans-Farnesyl diphosphate + Isopentenyl diphosphate <=> Geranylgeranyl diphosphate. trans,trans-Farnesyl diphosphate + Isopentenyl diphosphate <=> Diphosphate + Geranylgeranyl diphosphate (R02061, EC 2.5.1.29). Catalysed by geranylgeranyl diphosphate synthase, type II: WS105_0966.

UDP-Glc biosynthesis, Glc => UDP-Glc (module M00549, complete in this genome):
1. alpha-D-Glucose <=> alpha-D-Glucose 6-phosphate. ATP + alpha-D-Glucose <=> ADP + alpha-D-Glucose 6-phosphate (R01786, EC 2.7.1.2). Catalysed by glucokinase: WS105_1057.
2. alpha-D-Glucose 6-phosphate <=> D-Glucose 1-phosphate. D-Glucose 1-phosphate <=> alpha-D-Glucose 6-phosphate (R00959, EC 5.4.2.2). Catalysed by phosphoglucomutase: WS105_0925.
3. D-Glucose 1-phosphate <=> UDP-glucose. UTP + D-Glucose 1-phosphate <=> Diphosphate + UDP-glucose (R00289, EC 2.7.7.9). Catalysed by UTP--glucose-1-phosphate uridylyltransferase: WS105_0190.

Phosphate acetyltransferase-acetate kinase pathway, acetyl-CoA => acetate (module M00579, complete in this genome):
1. Acetyl-CoA <=> Acetyl phosphate. Acetyl-CoA + Orthophosphate <=> CoA + Acetyl phosphate (R00230, EC 2.3.1.8). Catalysed by phosphate acetyltransferase: WS105_0203.
2. Acetyl phosphate <=> Acetate. ATP + Acetate <=> ADP + Acetyl phosphate (R00315, EC 2.7.2.1). Catalysed by acetate kinase: WS105_0769.

UDP-Galf biosynthesis, UDP-Glc => UDP-Galf (module M01004, complete in this genome):
1. UDP-glucose <=> UDP-alpha-D-galactose (R00291, EC 5.1.3.2). Catalysed by UDP-glucose 4-epimerase: WS105_1166.
2. UDP-alpha-D-galactose <=> UDP-alpha-D-galactofuranose (R00505, EC 5.4.99.9). Catalysed by UDP-galactopyranose mutase: WS105_0926.

Glycolysis (Embden-Meyerhof pathway), glucose => pyruvate (module M00001, partly present):
1. alpha-D-Glucose <=> alpha-D-Glucose 6-phosphate. Reaction R01786 (WS105_1057), as in step 1 of module M00549.
2. alpha-D-Glucose 6-phosphate <=> D-Fructose 6-phosphate (R13199, EC 5.3.1.9). Catalysed by glucose-6-phosphate isomerase: WS105_0171.
3. D-Fructose 6-phosphate <=> D-Fructose 1,6-bisphosphate. Reaction R00756 or R05805. No gene is listed for this step.
4. D-Fructose 1,6-bisphosphate <=> Glycerone phosphate + D-Glyceraldehyde 3-phosphate (R01068, EC 4.1.2.13). Catalysed by fructose-bisphosphate aldolase, class II: WS105_0376.
5. Glycerone phosphate <=> D-Glyceraldehyde 3-phosphate. Reaction R01015 (WS105_0195, WS105_0799), as in step 1 of module M00002.
6. D-Glyceraldehyde 3-phosphate <=> 3-Phospho-D-glyceroyl phosphate. Reaction R01061 (WS105_0939), as in step 2 of module M00002.
7. 3-Phospho-D-glyceroyl phosphate <=> 3-Phospho-D-glycerate. Reaction R01512 (WS105_0938), as in step 3 of module M00002.
8. 3-Phospho-D-glycerate <=> 2-Phospho-D-glycerate. Reaction R01518 (WS105_0096), as in step 4 of module M00002.
9. 2-Phospho-D-glycerate <=> Phosphoenolpyruvate. Reaction R00658 (WS105_0196), as in step 5 of module M00002.
10. Phosphoenolpyruvate <=> Pyruvate. Reaction R00200 (WS105_0290), as in step 6 of module M00002.

Pentose phosphate pathway (Pentose phosphate cycle) (module M00004, partly present):
1. beta-D-Glucose 6-phosphate <=> D-Glucono-1,5-lactone 6-phosphate. Reaction R02736 (WS105_0042), as in step 1 of module M00006. Alternatively: Reaction R10907 (WS105_0042), as in step 1 of module M00006.
2. D-Glucono-1,5-lactone 6-phosphate <=> 6-Phospho-D-gluconate. Reaction R02035 (WS105_0381), as in step 2 of module M00006.
3. 6-Phospho-D-gluconate <=> D-Ribulose 5-phosphate. Reaction R01528 (WS105_0014, WS105_0021), as in step 3 of module M00006. Alternatively: Reaction R10221 (WS105_0014, WS105_0021), as in step 3 of module M00006.
4. D-Ribulose 5-phosphate <=> D-Xylulose 5-phosphate (R01529, EC 5.1.3.1). Catalysed by ribulose-phosphate 3-epimerase: WS105_0323.
5. From the product of step 3: D-Ribulose 5-phosphate <=> D-Ribose 5-phosphate. Reaction R01056. No gene is listed for this step.
6. D-Ribose 5-phosphate + D-Xylulose 5-phosphate <=> Sedoheptulose 7-phosphate + D-Glyceraldehyde 3-phosphate. Reaction R01641. No gene is listed for this step.
7. Sedoheptulose 7-phosphate + D-Glyceraldehyde 3-phosphate <=> D-Erythrose 4-phosphate + D-Fructose 6-phosphate. Reaction R08575. No gene is listed for this step.
8. D-Erythrose 4-phosphate + D-Xylulose 5-phosphate <=> D-Fructose 6-phosphate + D-Glyceraldehyde 3-phosphate. Reaction R01067. No gene is listed for this step.
9. D-Fructose 6-phosphate <=> alpha-D-Glucose 6-phosphate. Reaction R13199 (WS105_0171), as in step 2 of module M00001.
10. alpha-D-Glucose 6-phosphate <=> beta-D-Glucose 6-phosphate (R02739, EC 5.3.1.9). Catalysed by glucose-6-phosphate isomerase: WS105_0171.

Menaquinone biosynthesis, chorismate (+ polyprenyl-PP) => menaquinol (module M00116, partly present):
1. Chorismate <=> Isochorismate (R01717, EC 5.4.4.2). Catalysed by menaquinone-specific isochorismate synthase: WS105_1023.
2. Isochorismate <=> 2-Succinyl-5-enolpyruvyl-6-hydroxy-3-cyclohexene-1-carboxylate. Isochorismate + 2-Oxoglutarate <=> 2-Succinyl-5-enolpyruvyl-6-hydroxy-3-cyclohexene-1-carboxylate + CO2 (R08165, EC 2.2.1.9). Catalysed by 2-succinyl-5-enolpyruvyl-6-hydroxy-3-cyclohexene-1-carboxylate synthase: WS105_1022.
3. 2-Succinyl-5-enolpyruvyl-6-hydroxy-3-cyclohexene-1-carboxylate <=> (1R,6R)-6-Hydroxy-2-succinylcyclohexa-2,4-diene-1-carboxylate. 2-Succinyl-5-enolpyruvyl-6-hydroxy-3-cyclohexene-1-carboxylate <=> (1R,6R)-6-Hydroxy-2-succinylcyclohexa-2,4-diene-1-carboxylate + Pyruvate (R08166, EC 4.2.99.20). Catalysed by 2-succinyl-6-hydroxy-2,4-cyclohexadiene-1-carboxylate synthase: WS105_1021.
4. (1R,6R)-6-Hydroxy-2-succinylcyclohexa-2,4-diene-1-carboxylate <=> 2-Succinylbenzoate. 2-Succinylbenzoate + H2O <=> (1R,6R)-6-Hydroxy-2-succinylcyclohexa-2,4-diene-1-carboxylate (R04031, EC 4.2.1.113). Catalysed by o-succinylbenzoate synthase: WS105_1020.
5. 2-Succinylbenzoate <=> 2-Succinylbenzoyl-CoA. ATP + 2-Succinylbenzoate + CoA <=> AMP + Diphosphate + 2-Succinylbenzoyl-CoA (R04030, EC 6.2.1.26). Catalysed by o-succinylbenzoate---CoA ligase: WS105_1266.
6. 2-Succinylbenzoyl-CoA <=> 1,4-Dihydroxy-2-naphthoyl-CoA. 2-Succinylbenzoyl-CoA <=> 1,4-Dihydroxy-2-naphthoyl-CoA + H2O (R07263, EC 4.1.3.36). Catalysed by naphthoate synthase: WS105_1267.
7. 1,4-Dihydroxy-2-naphthoyl-CoA <=> 1,4-Dihydroxy-2-naphthoate. 1,4-Dihydroxy-2-naphthoyl-CoA + H2O <=> 1,4-Dihydroxy-2-naphthoate + CoA (R07262, EC 3.1.2.28). Catalysed by 1,4-dihydroxy-2-naphthoyl-CoA hydrolase: WS105_1268.
8. 1,4-Dihydroxy-2-naphthoate + all-trans-Polyprenyl diphosphate <=> Demethylmenaquinol. all-trans-Polyprenyl diphosphate + 1,4-Dihydroxy-2-naphthoate <=> Demethylmenaquinol + Diphosphate + CO2 (R10757, EC 2.5.1.74). Catalysed by 1,4-dihydroxy-2-naphthoate polyprenyltransferase: WS105_1305.
9. Demethylmenaquinol <=> Menaquinol. Reaction R09736. No gene is listed for this step.
